515619.6 (emmamglass/PATHGENN): Pantothenate and CoA biosynthesis
Organism: Agathobacter rectalis ATCC 33656
13 reactions and 14 genes.
The model file names no subsystems; reactions are grouped by the subsystem or pathway that their identifiers have in BiGG, VMH, KEGG or MetaCyc, so a group may be only a fragment of its pathway.
The model names genes by KEGG entries, such as ere:EUBREC_1876. These are probably homologs, not this organism's own genes.

1. Acetolactate Synthase, EC 2.2.1.6
   2 Pyruvate + H+ -> ALCTT + CO2  (cytosol)
   Genes: ere:EUBREC_1876 or ere:EUBREC_2001 or ere:EUBREC_1250 or ere:EUBREC_1251

2. 2,3-Dihydroxy-3-Methylbutanoate:Nadp+ Oxidoreductase (Isomerizing), EC 1.1.1.86
   NADPH + H+ + ALCTT <-> NADP + 2,3-Dihydroxy-isovalerate  (cytosol)
   Genes: ere:EUBREC_2000

3. 2,3-Dihydroxy-3-methylbutanoate hydro-lyase, EC 4.2.1.9
   2,3-Dihydroxy-isovalerate -> H2O + 3-Methyl-2-oxobutanoate  (cytosol)
   Genes: ere:EUBREC_1877

4. 3-CH3-2-OXOBUTANOATE-OH-CH3-XFER-RXN, EC 2.1.2.11
   H2O + 3-Methyl-2-oxobutanoate + 5-10-Methylenetetrahydrofolate <-> Tetrahydrofolate + 2-Dehydropantoate  (cytosol)
   Genes: ere:EUBREC_2501

5. (R)-Pantoate:NADP+ 2-oxidoreductase, EC 1.1.1.169
   Pantoate + NADP <-> 2-Dehydropantoate + NADPH + H+  (cytosol)
   Genes: sdz:Asd1617_00381

6. CoA:apo-[acyl-carrier-protein] pantetheinephosphotransferase, EC 2.7.8.-, 2.7.8.7
   apo-ACP + CoA <-> Adenosine 3-5-bisphosphate + ACP  (cytosol)
   Genes: ere:EUBREC_2830

7. ATP:pantothenate 4'-phosphotransferase, EC 2.7.1.33, 2.7.1.34
   Pantetheine + ATP <-> Phosphopantetheine + ADP + H+  (cytosol)
   Genes: ere:EUBREC_0060

8. Pantetheine-Phosphate Adenylyltransferase, EC 2.7.7.3
   Phosphopantetheine + ATP -> PPi + Dephospho-CoA  (cytosol)
   Genes: ere:EUBREC_1678

9. Dephospho-Coa Kinase, EC 2.7.1.24
   ATP + Dephospho-CoA -> ADP + CoA + H+  (cytosol)
   Genes: ere:EUBREC_1561

10. ATP:pantothenate 4'-phosphotransferase, EC 2.7.1.33
   PAN + ATP <-> ADP + H+ + 4-phosphopantothenate  (cytosol)
   Genes: ere:EUBREC_0060

11. (R)-4'-Phosphopantothenate:L-Cysteine Ligase, EC 6.3.2.5
   4-phosphopantothenate + CTP + L-Cysteine -> PPi + CMP + 2 H+ + (R)-4'-Phosphopantothenoyl-L-cysteine  (cytosol)
   Genes: ere:EUBREC_0828 or afg:AFULGI_00018950

12. N-[(R)-4'-Phosphopantothenoyl]-L-cysteine carboxy-lyase, EC 4.1.1.36
   (R)-4'-Phosphopantothenoyl-L-cysteine + H+ -> CO2 + Phosphopantetheine  (cytosol)
   Genes: ere:EUBREC_0828 or afg:AFULGI_00018950

13. ATP:pantothenate 4'-phosphotransferase, EC 2.7.1.33
   N-Pantothenoylcysteine + ATP <-> ADP + H+ + (R)-4'-Phosphopantothenoyl-L-cysteine  (cytosol)
   Genes: ere:EUBREC_0060

Genes: ere:EUBREC_1877, ere:EUBREC_1876, ere:EUBREC_2001, ere:EUBREC_1250, ere:EUBREC_1251, sdz:Asd1617_00381, ere:EUBREC_1678, ere:EUBREC_2501, ere:EUBREC_2830, ere:EUBREC_0828, afg:AFULGI_00018950, ere:EUBREC_0060, ere:EUBREC_1561, ere:EUBREC_2000